One subsystem of . (ModelSEED/MicrobiomeNotebooks), a genome-scale metabolic model of [Clostridium] leptum DSM 753: 56 reactions and 36 genes.
The model file names no subsystems; reactions are grouped by the subsystem or pathway that their identifiers have in BiGG, VMH, KEGG or MetaCyc, so a group may be only a fragment of its pathway.

- ATP + CMP + H+ <-> ADP + CDP in the cytosol. ATP:CMP phosphotransferase (EC 2.7.4.14, 2.7.4.25), encoded by OMPHBF_07570 or OMPHBF_14115.
- ATP + H+ + dCMP <-> ADP + dCDP in the cytosol. ATP:dCMP phosphotransferase (EC 2.7.4.14, 2.7.4.25), encoded by OMPHBF_07570 or OMPHBF_14115.
- dCTP + Cytidine <-> CMP + H+ + dCDP in the cytosol. dCTP:cytidine 5'-phosphotransferase (EC 2.7.1.48), encoded by OMPHBF_07210.
- Uridine + dCTP <-> H+ + UMP + dCDP in the cytosol. dCTP:uridine 5'-phosphotransferase (EC 2.7.1.48), encoded by OMPHBF_07210.
- dATP + Uridine <-> H+ + UMP + dADP in the cytosol. dATP:uridine 5'-phosphotransferase (EC 2.7.1.48), encoded by OMPHBF_07210.
- H2O + UMP -> Phosphate + Uridine in the cytosol. Uridine 5'-monophosphate phosphohydrolase (EC 3.1.3.5), encoded by OMPHBF_12395 or OMPHBF_08805.
- Uridine + TTP -> H+ + UMP + dTDP in the cytosol. dTTP:uridine 5'-phosphotransferase (EC 2.7.1.48), encoded by OMPHBF_07210.
- dGTP + Uridine <-> H+ + UMP + dGDP in the cytosol. dGTP:uridine 5'-phosphotransferase (EC 2.7.1.48), encoded by OMPHBF_07210.
- ATP + H+ + UMP <-> ADP + UDP in the cytosol. ATP:UMP phosphotransferase (EC 2.7.4.14, 2.7.4.22, 2.7.4.4), encoded by OMPHBF_06580.
- Uridine + dUTP <-> H+ + UMP + dUDP in the cytosol. dUTP:uridine 5'-phosphotransferase (EC 2.7.1.48), encoded by OMPHBF_07210.
- ITP + Uridine <-> H+ + IDP + UMP in the cytosol. ITP:uridine 5'-phosphotransferase (EC 2.7.1.48), encoded by OMPHBF_07210.
- ITP + Cytidine <-> CMP + H+ + IDP in the cytosol. ITP:cytidine 5'-phosphotransferase (EC 2.7.1.48), encoded by OMPHBF_07210.
- dUTP + Cytidine <-> CMP + H+ + dUDP in the cytosol. dUTP:cytidine 5'-phosphotransferase (EC 2.7.1.48), encoded by OMPHBF_07210.
- ATP + H+ + dUMP <-> ADP + dUDP in the cytosol. ATP:dUMP phosphotransferase (EC 2.7.4.4, 2.7.4.9), encoded by OMPHBF_09095.
- dGTP + Cytidine <-> CMP + H+ + dGDP in the cytosol. dGTP:cytidine 5'-phosphotransferase (EC 2.7.1.48), encoded by OMPHBF_07210.
- ATP + H+ + dTMP <-> ADP + dTDP in the cytosol. ATP:dTMP phosphotransferase (EC 2.7.4.12, 2.7.4.13, 2.7.4.9), encoded by OMPHBF_09095.
- ATP + dTDP -> ADP + TTP in the cytosol. ATP:dTDP phosphotransferase (EC 2.7.4.6), no gene assigned.
- TTP + Cytidine -> CMP + H+ + dTDP in the cytosol. dTTP:cytidine 5'-phosphotransferase (EC 2.7.1.48), encoded by OMPHBF_07210.
- UTP + Uridine -> UDP + H+ + UMP in the cytosol. UTP:uridine 5'-phosphotransferase (EC 2.7.1.48), encoded by OMPHBF_07210.
- H2O + Uridine <-> Uracil + D-Ribose in the cytosol. Uridine ribohydrolase (EC 3.2.2.3, 3.2.2.8), encoded by OMPHBF_13575 and OMPHBF_13955.
- Uracil + PRPP -> PPi + H+ + UMP in the cytosol. UMP:diphosphate phospho-alpha-D-ribosyltransferase (EC 2.4.2.9), encoded by OMPHBF_08215.
- Phosphate + Uridine <-> Uracil + Ribose 1-phosphate in the cytosol. Uridine:phosphate alpha-D-ribosyltransferase (EC 2.4.2.2, 2.4.2.3), encoded by OMPHBF_10590.
- Phosphate + Deoxyuridine <-> Uracil + deoxyribose-1-phosphate in the cytosol. deoxyuridine:orthophosphate 2-deoxy-D-ribosyltransferase (EC 2.4.2.1, 2.4.2.23, 2.4.2.3), encoded by OMPHBF_10600 or OMPHBF_10590.
- Phosphate + Thymidine <-> Thymine + deoxyribose-1-phosphate in the cytosol. thymidine:phosphate deoxy-alpha-D-ribosyltransferase (EC 2.4.2.2, 2.4.2.4), encoded by OMPHBF_10590.
- Phosphate + Cytidine <-> Cytosine + Ribose 1-phosphate in the cytosol. Cytidine:orthophosphate alpha-D-ribosyltransferase (EC 2.4.2.2), encoded by OMPHBF_10590.
- H2O + Cytidine <-> D-Ribose + Cytosine in the cytosol. Cytidine ribohydrolase (EC 3.2.2.3, 3.2.2.8), encoded by OMPHBF_13575 and OMPHBF_13955.
- GTP + Uridine -> GDP + H+ + UMP in the cytosol. GTP:uridine 5'-phosphotransferase (EC 2.7.1.48), encoded by OMPHBF_07210.
- ATP + Uridine -> ADP + H+ + UMP in the cytosol. ATP:uridine 5'-phosphotransferase (EC 2.7.1.48), encoded by OMPHBF_07210.
- dATP + Cytidine <-> CMP + H+ + dADP in the cytosol. dATP:cytidine 5'-phosphotransferase (EC 2.7.1.48), encoded by OMPHBF_07210.
- H2O + dCMP -> Phosphate + Deoxycytidine in the cytosol. 2'-Deoxycytidine 5'-monophosphate phosphohydrolase (EC 3.1.3.-, 3.1.3.5), encoded by OMPHBF_12395 or OMPHBF_08805.
- H2O + H+ + Deoxycytidine -> NH3 + Deoxyuridine in the cytosol. Deoxycytidine aminohydrolase (EC 3.5.4.14, 3.5.4.5), encoded by OMPHBF_10035 or OMPHBF_10595.
- H2O + H+ + dCMP -> NH3 + dUMP in the cytosol. dCMP aminohydrolase (EC 3.5.4.12), encoded by OMPHBF_06410.
- H2O + dUMP -> Phosphate + Deoxyuridine in the cytosol. 2'-Deoxyuridine 5'-monophosphate phosphohydrolase (EC 3.1.3.5), encoded by OMPHBF_12395 or OMPHBF_08805.
- NADPH + H+ + 5-10-Methylenetetrahydrofolate + dUMP <-> NADP + Tetrahydrofolate + dTMP in the cytosol. RXN-8850 (EC 2.1.1.148), encoded by OMPHBF_09100.
- H2O + dTMP -> Phosphate + Thymidine in the cytosol. Thymidylate 5'-phosphohydrolase (EC 3.1.3.35, 3.1.3.5), encoded by OMPHBF_12395 or OMPHBF_08805.
- H2O + S-Dihydroorotate <-> H+ + N-Carbamoyl-L-aspartate in the cytosol. (S)-Dihydroorotate amidohydrolase (EC 3.5.2.3), encoded by OMPHBF_10585.
- H2O + CMP -> Phosphate + Cytidine in the cytosol. Cytidine-5'-monophosphate phosphohydrolase (EC 3.1.3.5, 3.1.3.91), encoded by OMPHBF_12395 or OMPHBF_08805.
- GTP + Cytidine -> GDP + CMP + H+ in the cytosol. GTP:cytidine 5'-phosphotransferase (EC 2.7.1.-, 2.7.1.48), encoded by OMPHBF_07210.
- ATP + Cytidine -> ADP + CMP + H+ in the cytosol. ATP:cytidine 5'-phosphotransferase (EC 2.7.1.-, 2.7.1.213, 2.7.1.48), encoded by OMPHBF_07210.
- UTP + Cytidine -> UDP + CMP + H+ in the cytosol. UTP:cytidine 5'-phosphotransferase (EC 2.7.1.48), encoded by OMPHBF_07210.
- H2O + H+ + Cytidine -> NH3 + Uridine in the cytosol. Cytidine aminohydrolase (EC 3.5.4.5), encoded by OMPHBF_10035 or OMPHBF_10595.
- H2O + UppppU -> UTP + H+ + UMP in the cytosol. P1,P4-bis(5'-uridyl)-tetraphosphate uridylohydrolase (EC 3.6.1.17), encoded by OMPHBF_09060.
- H2O + UTP -> PPi + 2 H+ + UMP in the cytosol. Uridine triphosphate pyrophosphohydrolase (EC 3.6.1.19, 3.6.1.8), encoded by OMPHBF_07225.
- H2O + ATP + L-Glutamine + UTP -> ADP + Phosphate + L-Glutamate + CTP + 2 H+ in the cytosol. UTP:L-glutamine amido-ligase (ADP-forming) (EC 6.3.4.2), encoded by OMPHBF_12845 or OMPHBF_14640.
- CTP + trdrd -> H2O + dCTP + trdox in the cytosol. 2'-Deoxyuridine 5'-triphosphate:oxydized-thioredoxin 2'-oxidoreductase (EC 1.17.4.2), encoded by OMPHBF_08435 or OMPHBF_10710 or OMPHBF_14455.
- NADPH + H+ + trdox <-> NADP + trdrd in the cytosol. NADPH:oxidized-thioredoxin oxidoreductase (EC 1.6.4.5, 1.8.1.9), encoded by OMPHBF_03525 or OMPHBF_06525.
- UTP + trdrd -> H2O + dUTP + trdox in the cytosol. 2'-Deoxyuridine 5'-triphosphate:oxydized-thioredoxin 2'-oxidoreductase (EC 1.17.4.2), encoded by OMPHBF_08435 or OMPHBF_10710 or OMPHBF_14455.
- H2O + dUTP -> PPi + 2 H+ + dUMP in the cytosol. dUTP nucleotidohydrolase (EC 3.6.1.19, 3.6.1.23), encoded by OMPHBF_00090.
- H2O + CTP -> PPi + CMP + 2 H+ in the cytosol. CTP diphosphohydrolase (diphosphate-forming) (EC 3.6.1.-, 3.6.1.65, 3.6.1.8), encoded by OMPHBF_07225.
- ATP + NH3 + UTP -> ADP + Phosphate + CTP + 2 H+ in the cytosol. UTP:ammonia ligase(ADP-forming) (EC 6.3.4.2), encoded by OMPHBF_12845 or OMPHBF_14640.
- H2O + 2 ATP + L-Glutamine + H2CO3 -> 2 ADP + Phosphate + L-Glutamate + 2 H+ + Carbamoylphosphate in the cytosol. hydrogen-carbonate:L-glutamine amido-ligase (ADP-forming, carbamate-phosphorylating) (EC 6.3.5.5), encoded by OMPHBF_12165 and OMPHBF_12170.
- L-Aspartate + Carbamoylphosphate -> Phosphate + H+ + N-Carbamoyl-L-aspartate in the cytosol. Carbamoyl-phosphate:L-aspartate carbamoyltransferase (EC 2.1.3.2), encoded by OMPHBF_10365 or OMPHBF_10360.
- NAD + S-Dihydroorotate <-> NADH + H+ + Orotate in the cytosol. (S)-dihydroorotate:NAD+ oxidoreductase (EC 1.3.1.14, 1.3.3.2), encoded by OMPHBF_10575 or OMPHBF_10570.
- PRPP + Orotate -> PPi + H+ + Orotidylic acid in the cytosol. Orotidine-5'-phosphate:diphosphate phospho-alpha-D-ribosyl-transferase (EC 2.4.2.10), encoded by OMPHBF_07090 or OMPHBF_08520.
- H+ + Orotidylic acid -> CO2 + UMP in the cytosol. orotidine-5'-phosphate carboxy-lyase (UMP-forming) (EC 4.1.1.23), encoded by OMPHBF_10580.
- ATP + UDP -> ADP + UTP in the cytosol. ATP:UDP phosphotransferase (EC 2.7.4.6), no gene assigned.

Genes: OMPHBF_07570, OMPHBF_14115, OMPHBF_07210, OMPHBF_12395, OMPHBF_08805, OMPHBF_08435, OMPHBF_10710, OMPHBF_14455, OMPHBF_10580, OMPHBF_06410, OMPHBF_07090, OMPHBF_08520, OMPHBF_10585, OMPHBF_07225, OMPHBF_10590, OMPHBF_08215, OMPHBF_13575, OMPHBF_13955, OMPHBF_12845, OMPHBF_14640, OMPHBF_10365, OMPHBF_10360, OMPHBF_09060, OMPHBF_12165, OMPHBF_12170, OMPHBF_10575, OMPHBF_10570, OMPHBF_09095, OMPHBF_10035, OMPHBF_10595, OMPHBF_06580, OMPHBF_10600, OMPHBF_00090, OMPHBF_03525, OMPHBF_06525, OMPHBF_09100

Subsystem: Pyrimidine metabolism